Fructose and mannose metabolism in Subdoligranulum variabile DSM 15176
Subsystem of Subdoligranulum (TobyL98/RP2_gutFBA), a genome-scale metabolic model of Subdoligranulum variabile DSM 15176. It holds 15 reactions and 27 genes.

1. D-Fructose 1-phosphate D-glyceraldehyde-3-phosphate-lyase, EC 4.1.2.13
   D-Fructose 1-phosphate <=> D-Glyceraldehyde + Dihydroxyacetone phosphate  (cytosol)
   Genes: 411471.5.peg.1122 or 411471.5.peg.1901 or 411471.5.peg.2693 or 411471.5.peg.3431 or 411471.5.peg.4958 or 411471.5.peg.5845

2. L-fuculose 1-phosphate aldolase, EC 4.1.2.17
   L-Fuculose 1-phosphate <=> Dihydroxyacetone phosphate + (S)-lactaldehyde  (cytosol)

3. Rhamnulose-1-phosphate aldolase, EC 4.1.2.19
   L-Rhamnulose 1-phosphate <=> Dihydroxyacetone phosphate + (S)-lactaldehyde  (cytosol)
   Genes: 411471.5.peg.3595 or 411471.5.peg.836

4. L-fucose isomerase, EC 5.3.1.3
   L-fucose <=> L-fuculose  (cytosol)

5. L-fuculokinase, EC 2.7.1.51
   ATP + L-fuculose => H+ + ADP + L-Fuculose 1-phosphate  (cytosol)

6. GDP-L-fucose synthase, EC 1.1.1.271
   H+ + NADPH + GDP-4-dehydro-6-deoxy-alpha-D-mannose(2-) => NADP+ + GDP-L-fucose(2-)  (cytosol)
   Genes: 411471.5.peg.3644 or 411471.5.peg.787

7. hexokinase (D-mannose:ATP), EC 2.7.1.1, 2.7.1.7
   ATP + D-Mannose => H+ + ADP + D-Mannose 6-phosphate  (cytosol)

8. mannose-6-phosphate isomerase, EC 5.3.1.8
   D-Mannose 6-phosphate <=> D-Fructose 6-phosphate  (cytosol)
   Genes: 411471.5.peg.3646 or 411471.5.peg.785

9. D-Fructose-6-phosphate D-erythrose-4-phosphate-lyase
   phosphate + D-Fructose 6-phosphate => H2O + Acetyl phosphate + D-Erythrose 4-phosphate  (cytosol)
   Genes: 411471.5.peg.2193 or 411471.5.peg.5133

10. phosphomannomutase, EC 5.4.2.8
   D-Mannose 1-phosphate <=> D-Mannose 6-phosphate  (cytosol)
   Genes: 411471.5.peg.1053 or 411471.5.peg.1977 or 411471.5.peg.4226 or 411471.5.peg.5438

11. mannose-1-phosphate guanylyltransferase (GDP), EC 2.7.7.22
   H+ + GDP + D-Mannose 1-phosphate => phosphate + GDP-alpha-D-mannose(2-)  (cytosol)
   Genes: 411471.5.peg.3645 or 411471.5.peg.786

12. L-rhamnose isomerase, EC 5.3.1.14
   L-Rhamnose <=> L-Rhamnulose  (cytosol)

13. rhamnulokinase, EC 2.7.1.5
   ATP + L-Rhamnulose => H+ + ADP + L-Rhamnulose 1-phosphate  (cytosol)
   Genes: 411471.5.peg.3593 or 411471.5.peg.838

14. xylose isomerase, EC 5.3.1.5
   D-glucose <=> D-Fructose  (cytosol)
   Genes: 411471.5.peg.1123 or 411471.5.peg.5846

15. hexokinase (D-fructose:ATP), EC 2.7.1.1, 2.7.1.4
   ATP + D-Fructose => H+ + ADP + D-Fructose 6-phosphate  (cytosol)
   Genes: 411471.5.peg.178 or 411471.5.peg.3072 or 411471.5.peg.5596

Genes: 411471.5.peg.2193, 411471.5.peg.5133, 411471.5.peg.1122, 411471.5.peg.1901, 411471.5.peg.2693, 411471.5.peg.3431, 411471.5.peg.4958, 411471.5.peg.5845, 411471.5.peg.3644, 411471.5.peg.787, 411471.5.peg.178, 411471.5.peg.3072, 411471.5.peg.5596, 411471.5.peg.3645, 411471.5.peg.786, 411471.5.peg.3646, 411471.5.peg.785, 411471.5.peg.1053, 411471.5.peg.1977, 411471.5.peg.4226, 411471.5.peg.5438, 411471.5.peg.3593, 411471.5.peg.838, 411471.5.peg.3595, 411471.5.peg.836, 411471.5.peg.1123, 411471.5.peg.5846